One subsystem of AGORA2 Haemophilus influenzae 10810, a genome-scale metabolic model of Haemophilus influenzae 10810, version 2.01: 14 reactions and 16 genes.
Reactions are grouped by the subsystem they have in other AGORA2 strains.

reaction | equation | compartment | EC | gene rule | PMID
acetylglutamate kinase | N-acetyl-L-glutamate(2-) + ATP -> N-acetyl-L-gamma-glutamyl phosphate(3-) + ADP | cytoplasm | 2.7.2.8 | - | -
acetylornithine transaminase | N(2)-acetyl-L-ornithine + 2-Oxoglutarate <-> 2-acetamido-5-oxopentanoate + L-glutamate | cytoplasm | 2.6.1.11 | - | -
glutamate 5-kinase | ATP + L-glutamate -> ADP + L-Glutamate 5-phosphate | cytoplasm | 2.7.2.11 | 862964.3.1076.peg | -
Glutamate-5-semialdehyde dehydrogenase, reversible | L-Glutamate 5-phosphate + proton + Nicotinamide adenine dinucleotide phosphate - reduced <-> L-Glutamate 5-semialdehyde + Nicotinamide adenine dinucleotide phosphate + hydrogenphosphate | cytoplasm | 1.2.1.41 | 862964.3.1447.peg | -
Adenosylmethionine Decarboxylase | S-Adenosyl-L-methionine + proton -> S-Adenosylmethioninamine + Carbon dioxide | cytoplasm | 4.1.1.50 | - | -
allophanate hydrolase | Allophanate + Water + 3 proton -> 2 Carbon dioxide + 2 Ammonium | cytoplasm | 3.5.1.54 | HIB_RS09790 and HIB_RS09785 | -
Carbamate kinase | ATP + Carbon dioxide + Ammonium -> ADP + Carbamoyl phosphate + 2 proton | cytoplasm | - | HIB_RS03760 | -
L-Erythro-4-Hydroxyglutamate:2-Oxoglutarate Aminotransferase | 2-Oxoglutarate + erythro-4-hydroxy-L-glutamate(1-) -> 4-hydroxy-2-oxoglutarate(2-) + L-glutamate | cytoplasm | 2.6.1.1 | HIB_RS09225 | -
methylthioadenosine nucleosidase | 5-Methylthioadenosine + Water -> 5-Methylthio-D-ribose + Adenine | cytoplasm | 3.2.2.16 | HIB_RS07125 and HIB_RS07125 | -
L-ProlineNADP+ 5-oxidoreductase | Nicotinamide adenine dinucleotide phosphate + L-proline <-> 1-Pyrroline-5-carboxylate + 2 proton + Nicotinamide adenine dinucleotide phosphate - reduced | cytoplasm | 1.5.1.2 | HIB_RS02255 | -
L-ProlineNAD+ 5-Oxidoreductase | Nicotinamide adenine dinucleotide + L-proline -> 1-Pyrroline-5-carboxylate + 2 proton + Nicotinamide adenine dinucleotide - reduced | cytoplasm | 1.5.1.2, 1.5.99.8 | HIB_RS02255 | -
urease | Water + 2 proton + Urea -> Carbon dioxide + 2 Ammonium | cytoplasm | 3.5.1.5 | (HIB_RS03470 and HIB_RS03480 and HIB_RS03475) or (HIB_RS03465 and HIB_RS03455 and HIB_RS03450 and HIB_RS03460) | -
Glutathionylspermidine amidase | Glutathionylspermidine + Water -> Reduced glutathione + Spermidine | cytoplasm | 3.5.1.78 | HIB_RS01525 | -
Glutathionylspermidine synthetase | ATP + Reduced glutathione + Spermidine -> ADP + Glutathionylspermidine + proton + hydrogenphosphate | cytoplasm | 6.3.1.8 | HIB_RS01525 | -

Subsystem: Arginine and proline metabolism